Cardiolipin Biosynthesis CL(11:0/15:0/18:2(9Z,11Z)/23:0) (PW186092)

Organism: Homo sapiens
Category: Metabolic

Description:
Cardiolipin (CL) is an important component of the inner mitochondrial membrane where it constitutes about 20% of the total lipid composition. It is essential for the optimal function of numerous enzymes that are involved in mitochondrial energy metabolism (Wikipedia). Cardiolipin biosynthesis occurs mainly in the mitochondria, but there also exists an alternative synthesis route for CDP-diacylglycerol that takes place in the endoplasmic reticulum. This second route may supplement this pathway. All membrane-localized enzymes are coloured dark green in the image. First, dihydroxyacetone phosphate (or glycerone phosphate) from glycolysis is used by the cytosolic enzyme glycerol-3-phosphate dehydrogenase [NAD(+)] to synthesize sn-glycerol 3-phosphate. Second, the mitochondrial outer membrane enzyme glycerol-3-phosphate acyltransferase esterifies an acyl-group to the sn-1 position of sn-glycerol 3-phosphate to form 1-acyl-sn-glycerol 3-phosphate (lysophosphatidic acid or LPA). Third, the enzyme 1-acyl-sn-glycerol-3-phosphate acyltransferase converts LPA into phosphatidic acid (PA or 1,2-diacyl-sn-glycerol 3-phosphate) by esterifying an acyl-group to the sn-2 position of the glycerol backbone. PA is then transferred to the inner mitochondrial membrane to continue cardiolipin synthesis. Fourth, magnesium-dependent phosphatidate cytidylyltransferase catalyzes the conversion of PA into CDP-diacylglycerol. Fifth, CDP-diacylglycerol--glycerol-3-phosphate 3-phosphatidyltransferase synthesizes phosphatidylglycerophosphate (PGP). Sixth, phosphatidylglycerophosphatase and protein-tyrosine phosphatase dephosphorylates PGP to form phosphatidylglycerol (PG). Last, cardiolipin synthase catalyzes the synthesis of cardiolipin by transferring a phosphatidyl group from a second CDP-diacylglycerol to PG. It requires a divalent metal cation cofactor.

References:
PMID 16678169, PMID 21173190, PMID 22409430, PMID 16460752